One subsystem of Path2Models BMID000000140598, a genome-scale metabolic model of Natranaerobius thermophilus (strain ATCC BAA-1301 / DSM 18059 / JW/NM-WN-LF): 17 reactions and 27 genes.
The model assigns no subsystems; reactions are grouped by the KEGG pathway of their KEGG reaction, so a group may be only a fragment of its pathway. Arrows are two-way because the pipeline did not curate directions.

reaction | equation | compartment | EC | gene rule | PMID
4-imidazolone-5-propanoate amidohydrolase | H(+) + H2O + 4-Imidazolone-5-propanoate <-> H(+) + N-formimidoyl-L-glutamate(1-) | intracellular | 3.5.2.7 | Nther_2817 or MetaCyc_GHRL_2878_MONOMER | -
5-Formiminotetrahydrofolate:L-glutamate N-formiminotransferase | L-glutamate + 5-formimidoyltetrahydrofolate(2-) <-> N-formimidoyl-L-glutamate(1-) + (6S)-5,6,7,8-tetrahydrofolate | intracellular | 2.1.2.5, 4.3.1.4 | Nther_2818 | -
N-Formimino-L-glutamate formiminohydrolase | H2O + N-formimidoyl-L-glutamate(1-) <-> formamide + L-glutamate | intracellular | 3.5.3.8 | Nther_2818 or MetaCyc_GHRL_2819_MONOMER | -
5-Amino-2-oxopentanoate:2-oxoglutarate aminotransferase | 3-(imidazol-4-yl)-2-oxopropyl phosphate(2-) + L-glutamate <-> L-histidinol phosphate(1-) + 2-oxoglutarate | intracellular | 2.6.1.9 | Nther_2049 or MetaCyc_GHRL_1980_MONOMER or MetaCyc_GHRL_2108_MONOMER | -
R00270 | H(+) + H2O + 4-oxoglutaramate <-> H(+) + NH4(+) + 2-oxoglutarate | intracellular | - | - | -
L-histidine ammonia-lyase (urocanate-forming) | NH4(+) + trans-urocanate <-> L-histidine zwitterion | intracellular | 4.3.1.3 | Nther_2820 or MetaCyc_GHRL_2881_MONOMER | -
L-histidinal:NAD+ oxidoreductase | H2O + L-histidinal + NAD(+) <-> 2 H(+) + NADH(2-) + L-histidine zwitterion | intracellular | 1.1.1.23 | Nther_1898 or MetaCyc_GHRL_1947_MONOMER | -
L-Histidinol:NAD+ oxidoreductase | H(+) + NADH(2-) + L-histidinal <-> L-histidinol(1+) + NAD(+) | intracellular | 1.1.1.23 | Nther_1898 or MetaCyc_GHRL_1947_MONOMER | -
L-Histidinol-phosphate phosphohydrolase | L-histidinol(1+) + phosphate <-> L-histidinol phosphate(1-) + H2O | intracellular | 3.1.3.15 | Nther_1995 or MetaCyc_GHRL_2053_MONOMER | -
R04558 | H(+) + D-erythro-1-(imidazol-4-yl)glycerol 3-phosphate(2-) + 5-amino-1-(5-phospho-D-ribosyl)imidazole-4-carboxamide(2-) + L-glutamate <-> 5-[(5-phospho-1-deoxy-D-ribulos-1-ylimino)methylamino]-1-(5-phospho-D-ribosyl)imidazole-4-carboxamide + L-glutamine zwitterion | intracellular | 2.4.2.-, 4.1.3.- | Nther_1997 or Nther_1999 or MetaCyc_GHRL_2055_MONOMER | -
N-(5'-Phospho-D-ribosylformimino)-5-amino-1- (5''-phospho-D-ribosyl)-4-imidazolecarboxamide ketol-isomerase | 1-(5-phospho-D-ribosyl)-5-[(5-phospho-D-ribosylamino)methylideneamino]imidazole-4-carboxamide(4-) <-> 5-[(5-phospho-1-deoxy-D-ribulos-1-ylimino)methylamino]-1-(5-phospho-D-ribosyl)imidazole-4-carboxamide | intracellular | 5.3.1.16 | Nther_1998 or MetaCyc_GHRL_2056_MONOMER | -
4,5-Dihydro-4-oxo-5-imidazolepropanoate hydro-lyase | H(+) + 4-Imidazolone-5-propanoate <-> H(+) + H2O + trans-urocanate | intracellular | 4.2.1.49 | Nther_2819 or MetaCyc_GHRL_2880_MONOMER | -
1-(5-phospho-D-ribosyl)-ATP:diphosphate phospho-alpha-D-ribosyl-transferase | ATP + 5-phosphoribosyl diphosphate <-> diphosphate(3-) + 1-(5-phospho-D-ribosyl)-ATP | intracellular | 2.4.2.17 | Nther_2001 or Nther_2002 or MetaCyc_GHRL_2059_MONOMER | -
Phosphoribosyl-ATP pyrophosphohydrolase | H(+) + diphosphate(3-) + 1-(5-phosphoribosyl)-5'-AMP <-> 1-(5-phospho-D-ribosyl)-ATP + H2O | intracellular | 3.6.1.31 | Nther_1996 or MetaCyc_GHRL_2054_MONOMER | -
D-erythro-1-(Imidazol-4-yl)glycerol 3-phosphate hydro-lyase | 3-(imidazol-4-yl)-2-oxopropyl phosphate(2-) + H2O <-> D-erythro-1-(imidazol-4-yl)glycerol 3-phosphate(2-) | intracellular | 4.2.1.19 | Nther_2000 or MetaCyc_GHRL_2058_MONOMER | -
1-(5-phospho-D-ribosyl)-AMP 1,6-hydrolase | 1-(5-phospho-D-ribosyl)-5-[(5-phospho-D-ribosylamino)methylideneamino]imidazole-4-carboxamide(4-) <-> 1-(5-phosphoribosyl)-5'-AMP + H2O | intracellular | 3.5.4.19 | Nther_1996 or MetaCyc_GHRL_2054_MONOMER | -
R04282 | H(+) + H2O + 4-Imidazolone-5-propanoate <-> H(+) + formyl-isoglutamine | intracellular | - | - | -

Subsystem: Histidine metabolism